One subsystem of Generated by homology with MetaCyc database (JunGeng/Microbiota-D3), a genome-scale metabolic model of an organism or community that the file does not name: 3 reactions and 5 genes.

- (S)-malate ⇌ fumarate + H2O in the system. fumarase;fumarate hydratase;fumarase C;fumarase A;fumarase B (EC 4.2.1.2), encoded by WP_002569314.1 or WP_002578248.1.
- acetyl-CoA + oxaloacetate + H2O → citrate + CoA + H+ in the system. citrate synthase (EC 2.3.3.16, 2.3.3.1), encoded by WP_002567746.1 or WP_002574968.1.
- NADP+ + D-threo-isocitrate ⇌ 2-oxoglutarate + CO2 + NADPH in the system. isocitrate dehydrogenase;NADP-dependent isocitrate dehydrogenase;NADP+-dependent isocitrate dehydrogenase (EC 1.1.1.42), encoded by WP_002576970.1.

Genes: WP_002569314.1, WP_002578248.1, WP_002567746.1, WP_002574968.1, WP_002576970.1

Subsystem: TCA cycle I (prokaryotic)